One subsystem of C_bolteae (behzadk/ParaGEM), a genome-scale metabolic model of an organism or community that the file does not name: 30 reactions and 28 genes.
The model file names no subsystems; reactions are grouped by the subsystem or pathway that their identifiers have in BiGG, VMH, KEGG or MetaCyc, so a group may be only a fragment of its pathway.

reaction | equation | compartment | EC | gene rule | PMID
Acetylornithine deacetylase | N2-Acetyl-L-ornithine + H2O → Acetate + Ornithine | cytosol | 3.5.1.16 | EDP13585_1 or EDP19199_1 | -
Ornithine carbamoyltransferase | Carbamoyl phosphate + Ornithine ⇌ L-Citrulline + H+ + Phosphate | cytosol | 2.1.3.3 | EDP13493_1 or EDP16327_1 | -
Argininosuccinate synthase | L-Aspartate + ATP + L-Citrulline → AMP + N(omega)-(L-Arginino)succinate + H+ + Diphosphate | cytosol | 6.3.4.5 | EDP18806_1 | -
Argininosuccinate lyase | N(omega)-(L-Arginino)succinate ⇌ L-Arginine + Fumarate | cytosol | 4.3.2.1 | EDP18645_1 or EDP18793_1 | -
Arginine decarboxylase | L-Arginine + H+ → Agmatine + CO2 | cytosol | 4.1.1.19 | EDP17925_1 | -
Ornithine Decarboxylase | H+ + Ornithine → CO2 + Putrescine | cytosol | 4.1.1.17 | EDP17925_1 | -
Putrescine Transaminase | 2-Oxoglutarate + Putrescine → 4-Aminobutanal + L-Glutamate | cytosol | 2.6.1.82 | - | -
N-acetylglutamate synthase | Acetyl-CoA + L-Glutamate → N-Acetyl-L-glutamate + CoA + H+ | cytosol | 2.3.1.1 | EDP18810_1 | -
Acetylglutamate kinase | N-Acetyl-L-glutamate + ATP → N-Acetyl-L-glutamyl 5-phosphate + ADP | cytosol | 2.7.2.8 | EDP18811_1 | -
N-acetyl-g-glutamyl-phosphate reductase | N-Acetyl-L-glutamate 5-semialdehyde + NADP+ + Phosphate ⇌ N-Acetyl-L-glutamyl 5-phosphate + H+ + NADPH | cytosol | 1.2.1.38 | EDP18808_1 | -
Acetylornithine transaminase | N2-Acetyl-L-ornithine + 2-Oxoglutarate ⇌ N-Acetyl-L-glutamate 5-semialdehyde + L-Glutamate | cytosol | 2.6.1.11 | EDP18812_1 | -
N-acetylornithine deacetylase | N-Acetyl-L-glutamate 5-semialdehyde + H2O → Acetate + L-Glutamate 5-semialdehyde | cytosol | - | EDP13585_1 or EDP19199_1 | -
L-glutamate 5-semialdehyde dehydratase (spontaneous) | L-Glutamate 5-semialdehyde → 1-Pyrroline-5-carboxylate + H+ + H2O | cytosol | - | none (spontaneous) | -
Pyrroline-5-carboxylate reductase | 1-Pyrroline-5-carboxylate + 2 H+ + NADPH → NADP+ + L-Proline | cytosol | 1.5.1.2 | EDP12746_1 or EDP19517_1 | -
Pyrroline-5-carboxylate reductase(nadh) | 1-Pyrroline-5-carboxylate + 2 H+ + NADH → NAD+ + L-Proline | cytosol | 1.5.99.8 | EDP12746_1 | -
Glutamate 5-kinase | ATP + L-Glutamate → ADP + L-Glutamate 5-phosphate | cytosol | 2.7.2.11 | EDP15881_1 | -
Glutamate-5-semialdehyde dehydrogenase | L-Glutamate 5-phosphate + H+ + NADPH → L-Glutamate 5-semialdehyde + NADP+ + Phosphate | cytosol | 1.2.1.41 | EDP15879_1 | -
2-keto-4-methylthiobutyrate transamination | L-Glutamate + 2-keto-4-methylthiobutyrate → 2-Oxoglutarate + L-Methionine | cytosol | 2.6.1.5, 2.6.1.57 | EDP12691_1 | -
4-aminobutyrate transaminase | 4-Aminobutanoate + 2-Oxoglutarate → L-Glutamate + Succinic semialdehyde | cytosol | 2.6.1.19 | EDP18536_1 | -
Succinate-semialdehyde dehydrogenase (NAD) | H2O + NAD+ + Succinic semialdehyde → 2 H+ + NADH + Succinate | cytosol | 1.2.1.24 | EDP12528_1 | -
Ornithine transaminase | 2-Oxoglutarate + Ornithine → L-Glutamate + L-Glutamate 5-semialdehyde | cytosol | 2.6.1.13 | EDP18812_1 | -
Spermidine synthase | S-Adenosylmethioninamine + Putrescine → 5-Methylthioadenosine + H+ + Spermidine | cytosol | 2.5.1.16 | EDP13927_1 | -
Methylthioadenosine nucleosidase | 5-Methylthioadenosine + H2O → 5-Methylthio-D-ribose + Adenine | cytosol | 3.2.2.9 | EDP16516_1 or EDP18854_1 | -
5-methylthioribose kinase | 5-Methylthio-D-ribose + ATP → ADP + H+ + 5-Methylthio-5-deoxy-D-ribose 1-phosphate | cytosol | 2.7.1.100 | EDP18939_1 | -
5-methylthioribose-1-phosphate isomerase | 5-Methylthio-5-deoxy-D-ribose 1-phosphate ⇌ 5-Methylthio-5-deoxy-D-ribulose 1-phosphate | cytosol | 5.3.1.23 | EDP18938_1 | -
5-Methylthio-5-deoxy-D-ribulose 1-phosphate dehydratase | 5-Methylthio-5-deoxy-D-ribulose 1-phosphate → H2O + 2,3-diketo-5-methylthio-1-phosphopentane | cytosol | 4.2.1.109 | - | -
2,3-diketo-5-methylthio-1-phosphopentane degradation reaction | 3 H2O + 2 NAD+ + 2,3-diketo-5-methylthio-1-phosphopentane → Formate + 4 H+ + 2 NADH + Phosphate + 2-keto-4-methylthiobutyrate | cytosol | - | - | -
5  methylthioadenosine phosphorylase | 5-Methylthioadenosine + Phosphate → Adenine + 5-Methylthio-5-deoxy-D-ribose 1-phosphate | cytosol | 2.4.2.28 | EDP18924_1 | -
Adenosylmethionine decarboxylase | S-Adenosyl-L-methionine + H+ → S-Adenosylmethioninamine + CO2 | cytosol | 4.1.1.50 | EDP13930_1 | -
Carbamoyl-phosphate synthase (glutamine-hydrolysing) | 2 ATP + L-Glutamine + H2O + Bicarbonate → 2 ADP + Carbamoyl phosphate + L-Glutamate + 2 H+ + Phosphate | cytosol | 6.3.5.5 | EDP16883_1 and EDP16884_1 | -

Genes: EDP18536_1, EDP18811_1, EDP18810_1, EDP13585_1, EDP19199_1, EDP18812_1, EDP13930_1, EDP18808_1, EDP17925_1, EDP18645_1, EDP18793_1, EDP18806_1, EDP16883_1, EDP16884_1, EDP15879_1, EDP15881_1, EDP16516_1, EDP18854_1, EDP18924_1, EDP18938_1, EDP18939_1, EDP13493_1, EDP16327_1, EDP12746_1, EDP19517_1, EDP13927_1, EDP12528_1, EDP12691_1

Subsystem: Arginine and proline metabolism